A KEGG organism pathway
Organism: Xanthomonas citri pv. citri MN10 (Prokaryotes > Bacteria > other Gammaproteobacteria > Xanthomonas)
Derived from the reference map by orthology, which does not show that the pathway is active here.

[Reactions]
* Homogentisate => 4-Maleylacetoacetate. Homogentisate + Oxygen <=> 4-Maleylacetoacetate (R02519, EC 1.13.11.5). Catalysed by homogentisate 1,2-dioxygenase: J162_00573.
* 4-Maleylacetoacetate <=> 4-Fumarylacetoacetate (R03181, EC 5.2.1.2). Catalysed by maleylacetoacetate isomerase: J162_03771.
* 4-Fumarylacetoacetate => Fumarate + Acetoacetate. Acetoacetate + Fumarate <=> 4-Fumarylacetoacetate + H2O (R01364, EC 3.7.1.2). Catalysed by fumarylacetoacetate (FAA) hydrolase: J162_03772.
* Acrylic acid => Propenoyl-CoA. Acetyl-CoA + Acrylic acid <=> Acetate + Propenoyl-CoA (R05509, EC 2.8.3.12). Catalysed by glutaconate CoA-transferase, subunit A: J162_00482; glutaconate CoA-transferase, subunit B: J162_00483.
* Acrylamide => Acrylic acid. Acrylic acid + Ammonia <=> Acrylamide + H2O (R05551, EC 3.5.1.4). Catalysed by amidase: J162_01125.
* 2-Phenylacetamide => Phenylacetic acid. 2-Phenylacetamide + H2O <=> Phenylacetic acid + Ammonia (R02540, EC 3.5.1.4). Catalysed by amidase: J162_01125.

The pathway described above: Styrene degradation - Xanthomonas citri pv. citri MN10
KEGG pathway xcw00643
Class: Metabolism > Xenobiotics biodegradation and metabolism
